Organism: Saccharomyces cerevisiae S288C
Source: YMDB

Proteins:
Probable 1-acyl-sn-glycerol-3-phosphate acyltransferase (SLC1, YDL052C, P33333); Glycerol-3-phosphate O-acyltransferase 1 (GPT1, YBL011W, P32784); Glycerol-3-phosphate O-acyltransferase 2 (GPT2, YKR067W, P36148); Lysophospholipid acyltransferase (ALE1, YOR175C, Q08548); CDP-diacylglycerol--glycerol-3-phosphate 3-phosphatidyltransferase (PGS1, YCL004W, P25578); Phosphatidate cytidylyltransferase (CDS1, YBR029C, P38221); Cardiolipin synthase (CRD1, YDL142C, Q07560); Lipase 5 (TGL5, YOR081C, Q12043); Lipase 4 (TGL4, YKR089C, P36165); Phosphatidylglycerophosphatase GEP4, mitochondrial (GEP4, YHR100C, P38812); Taz1p (N1NWI7); Cld1p (N1P9W4); Mitochondrial distribution and morphology protein 35 (MDM35, YKL053C-A, O60200); Mitochondrial distribution and morphology protein 10 (MDM10, YAL010C, P18409); Maintenance of mitochondrial morphology protein 1 (MMM1, YLL006W, P41800); Mitochondrial distribution and morphology protein 34 (MDM34, YGL219C, P53083); Phosphatidate cytidylyltransferase, mitochondrial (TAM41, YGR046W, P53230); Protein UPS1, mitochondrial (UPS1, YLR193C, Q05776); Lysophosphatidic acid:oleoyl-CoA acyltransferase 1 (LOA1, YPR139C, Q06508); Mitochondrial distribution and morphology protein 12 (MDM12, YOL009C, Q92328)

Metabolites:
Coenzyme A; Glycerol 3-phosphate; Pyrophosphate; LPA(16:0/0:0); Cytidine triphosphate; Palmityl-CoA; Dihydroxyacetone phosphate; Cytidine monophosphate; NADPH; NADP; hexadec-2-enoyl-CoA; palmitoyl-CoA; hydron; water; phosphate; PA(16:0/16:1(9Z)); CL(14:0/15:0/16:1(11Z)/27:1(9Z)); 1-MLCL(0:0/16:0/16:0/16:0); 2-MLCL(16:0/16:0/16:0/0:0); CDP-DG(14:0/15:0); CDP-DG(16:1(11Z)/27:1(9Z)); PA(14:0/15:0); PGP(14:0/15:0); PG(14:0/15:0); Glycerone phosphate

Reactions of these enzymes among the pathway's metabolites:
1. PA(14:0/15:0) + Hydrogen Ion + Cytidine triphosphate => Pyrophosphate + CDP-DG(14:0/15:0); enzyme: Phosphatidate cytidylyltransferase (CDS1), Phosphatidate cytidylyltransferase, mitochondrial (TAM41)
2. CDP-DG(14:0/15:0) + Glycerol 3-phosphate => PGP(14:0/15:0) + Hydrogen Ion + Cytidine monophosphate; enzyme: CDP-diacylglycerol--glycerol-3-phosphate 3-phosphatidyltransferase (PGS1)
3. PGP(14:0/15:0) + Water => Phosphate + PG(14:0/15:0); enzyme: Phosphatidylglycerophosphatase GEP4, mitochondrial (GEP4)
4. PG(14:0/15:0) + CDP-DG(16:1(11Z)/27:1(9Z)) => Cytidine monophosphate + Hydrogen Ion + CL(14:0/15:0/16:1(11Z)/27:1(9Z)); enzyme: Cardiolipin synthase (CRD1)
5. CL(14:0/15:0/16:1(11Z)/27:1(9Z)) => 1-MLCL(0:0/16:0/16:0/16:0); enzyme: Cld1p (N1P9W4)
6. 2-MLCL(16:0/16:0/16:0/0:0) => CL(14:0/15:0/16:1(11Z)/27:1(9Z)); enzyme: Taz1p (N1NWI7)

Pathway: Cardiolipin Biosynthesis CL(14:0/15:0/16:1(11Z)/27:1(9Z)) (PW008751)